One subsystem of AGORA2 Salmonella enterica subsp enterica serovar Agona str 32 A 00, a genome-scale metabolic model of Salmonella enterica subsp enterica serovar Agona str 32 A 00, version 2.01: 3 reactions and 7 genes.

- L-cysteate(1-) + H+ => CO2 + Taurine in the cytosol. 3-Sulfoalanine Carboxy-Lyase (EC 4.1.1.15, 4.1.1.29), encoded by WP_001278580.1 or WP_000978690.1. Rhea 25224; KEGG R01682; MetaNetX MNXR101032.
- L-arginine + Taurine <=> Ornithine + Taurocyamine in the cytosol. L-arginine:taurine amidinotransferase, encoded by SA32_RS23365 or SA32_RS28145 or SA32_RS26035 or WP_000130175.1.
- H2O + Hypotaurine + NAD+ <=> H+ + NADH + Taurine in the cytosol. Hypotaurine:NAD+ Oxidoreductase, encoded by WP_000160777.1. MetaNetX MNXR105333.

Genes: WP_001278580.1, WP_000978690.1, SA32_RS23365, SA32_RS28145, SA32_RS26035, WP_000130175.1, WP_000160777.1

Subsystem: Taurine and hypotaurine metabolism